One subsystem of modelPP_PH20 (edkerk/pcSecYeastSpecies), a genome-scale metabolic model of Komagataella phaffii GS115: 6212 reactions and 186 genes (part 7 of 31).
The model file names no subsystems; reactions are grouped by the subsystem or pathway that their identifiers have in BiGG, VMH, KEGG or MetaCyc, so a group may be only a fragment of its pathway.

- PAS_chr1-1_0341_folding [Golgi membrane] => LYSt2r_no_2_rvs_complex [cytoplasm]. LYSt2r_no_2_rvs_complex_formation, no gene assigned.
- 13 H2O [cytoplasm] + 13 ATP [cytoplasm] + PAS_chr1-1_0354_translocate_3 [cytoplasm] => 13 H+ [cytoplasm] + 13 Phosphate [cytoplasm] + 13 ADP [cytoplasm] + PAS_chr1-1_0354 [endoplasmic reticulum]. PAS_chr1-1_0354_Post_translation_PSTA_sec_BIP_NEFS_complex, no gene assigned.
- H2O [cytoplasm] + PAS_chr1-1_0354_translocate_3 [cytoplasm] => PAS_chr1-1_0354 [endoplasmic reticulum] + PAS_chr1-1_0354_sp [endoplasmic reticulum]. PAS_chr1-1_0354_Signal peptidase, no gene assigned.
- PAS_chr1-1_0354_sp [endoplasmic reticulum] => PAS_chr1-1_0354_sp [cytoplasm]. PAS_chr1-1_0354_export sp to cytosol, no gene assigned.
- 8 Ubiquitin_for_Transfer [cytoplasm] + PAS_chr1-1_0354_misf_G5 [endoplasmic reticulum] => 8 Ubiquitin [cytoplasm] + PAS_chr1-1_0354_misf_G6 [cytoplasm]. PAS_chr1-1_0354_Survaliancecplx formation of misfoled protein_Yos9p_Hrd1p_Hrd3p, no gene assigned.
- PAS_chr1-1_0354_COP_coated [endoplasmic reticulum] => PAS_chr1-1_0354_COP_coated [cytoplasm]. PAS_chr1-1_0354_COPII_common_ERGLA_Sec12p_Sar1p_Sec23p_Sec24p_Erv29p COPII formation, no gene assigned.
- H2O [cytoplasm] + GTP [cytoplasm] + PAS_chr1-1_0354_COP_coated [cytoplasm] => H+ [cytoplasm] + Phosphate [cytoplasm] + GDP [cytoplasm] + PAS_chr1-1_0354 [Golgi]. PAS_chr1-1_0354_COPII_common_ERGLA_Ypt1p_Uso1p_bug1p_Bet3p_Bet5p_Trs20p_Trs23p_Trs31p_Trs33p COPII fusion, no gene assigned.
- H2O [cytoplasm] + GTP [cytoplasm] + PAS_chr1-1_0354_mature [Golgi] => H+ [cytoplasm] + Phosphate [cytoplasm] + GDP [cytoplasm] + PAS_chr1-1_0354_folding [cell envelope]. PAS chr1-1 0354 mature LDSV Arf1p Sec3p Sec5p Sec6p Sec8p Sec10p Sec15p Exo70p Exo84p Sec4p Chc1p Clc1p, no gene assigned.
- PAS_chr1-1_0354_folding [cell envelope] => NACt_no_1_fwd_complex [cytoplasm]. NACt_no_1_fwd_complex_formation, no gene assigned.
- PAS_chr1-1_0354_folding [cell envelope] => NACt_no_1_rvs_complex [cytoplasm]. NACt_no_1_rvs_complex_formation, no gene assigned.
- PAS_chr1-1_0354_folding [cell envelope] => ALLTNti_no_2_fwd_complex [cytoplasm]. ALLTNti_no_2_fwd_complex_formation, no gene assigned.
- 10 H2O [cytoplasm] + 10 ATP [cytoplasm] + PAS_chr1-1_0358_translocate_3 [cytoplasm] => 10 H+ [cytoplasm] + 10 Phosphate [cytoplasm] + 10 ADP [cytoplasm] + PAS_chr1-1_0358 [endoplasmic reticulum]. PAS_chr1-1_0358_Post_translation_PSTA_sec_BIP_NEFS_complex, no gene assigned.
- H2O [cytoplasm] + PAS_chr1-1_0358_translocate_3 [cytoplasm] => PAS_chr1-1_0358 [endoplasmic reticulum] + PAS_chr1-1_0358_sp [endoplasmic reticulum]. PAS_chr1-1_0358_Signal peptidase, no gene assigned.
- PAS_chr1-1_0358_sp [endoplasmic reticulum] => PAS_chr1-1_0358_sp [cytoplasm]. PAS_chr1-1_0358_export sp to cytosol, no gene assigned.
- 8 Ubiquitin_for_Transfer [cytoplasm] + PAS_chr1-1_0358_misf_G5 [endoplasmic reticulum] => 8 Ubiquitin [cytoplasm] + PAS_chr1-1_0358_misf_G6 [cytoplasm]. PAS_chr1-1_0358_ERADM_sec_Sbh1p_Sss1p_Ssh1p_Cdc48p_Ubx2p_Ufd1p_Npl4p_complex, no gene assigned.
- PAS_chr1-1_0358_COP_coated [endoplasmic reticulum] => PAS_chr1-1_0358_COP_coated [cytoplasm]. PAS_chr1-1_0358_COPII_common_ERGLA_Sec12p_Sar1p_Sec23p_Sec24p_Erv29p COPII formation, no gene assigned.
- H2O [cytoplasm] + GTP [cytoplasm] + PAS_chr1-1_0358_COP_coated [cytoplasm] => H+ [cytoplasm] + Phosphate [cytoplasm] + GDP [cytoplasm] + PAS_chr1-1_0358 [Golgi]. PAS_chr1-1_0358_COPII_common_ERGLA_Ypt1p_Uso1p_bug1p_Bet3p_Bet5p_Trs20p_Trs23p_Trs31p_Trs33p COPII fusion, no gene assigned.
- 2 H2O [cytoplasm] + 2 GTP [cytoplasm] + PAS_chr1-1_0358_mature [Golgi] => 2 H+ [cytoplasm] + 2 Phosphate [cytoplasm] + 2 GDP [cytoplasm] + PAS_chr1-1_0358_mature_COPI_G1 [cytoplasm]. PAS chr1-1 0358 mature GLER COPI formation Arf1p Gea2p Rer1p Erd2p Cop1p Sec26p Sec27p Sec21p Ret2p Sec28p Ret3p, no gene assigned.
- PAS_chr1-1_0358_mature_COPI_G1 [cytoplasm] => PAS_chr1-1_0358_mature [endoplasmic reticulum]. PAS chr1-1 0358 mature GLER COPI uncoating and fission Rer1p Ret2p Cop1p Sec27p Sec21p Bet1p, no gene assigned.
- PAS_chr1-1_0358_mature [endoplasmic reticulum] => PAS_chr1-1_0358_folding [endoplasmic reticulum membrane]. PAS_chr1-1_0358_mature_GLER3_final demand, no gene assigned.
- PAS_chr1-1_0358_folding [endoplasmic reticulum membrane] => CERS124er_no_1_fwd_complex [cytoplasm]. CERS124er_no_1_fwd_complex_formation, no gene assigned.
- PAS_chr1-1_0358_folding [endoplasmic reticulum membrane] => CERS126er_no_1_fwd_complex [cytoplasm]. CERS126er_no_1_fwd_complex_formation, no gene assigned.
- PAS_chr1-1_0358_folding [endoplasmic reticulum membrane] => CERS224er_no_1_fwd_complex [cytoplasm]. CERS224er_no_1_fwd_complex_formation, no gene assigned.
- PAS_chr1-1_0358_folding [endoplasmic reticulum membrane] => CERS226er_no_1_fwd_complex [cytoplasm]. CERS226er_no_1_fwd_complex_formation, no gene assigned.
- PAS_chr1-1_0358_folding [endoplasmic reticulum membrane] => CERS124_no_1_fwd_complex [cytoplasm]. CERS124_no_1_fwd_complex_formation, no gene assigned.
- PAS_chr1-1_0358_folding [endoplasmic reticulum membrane] => CERS126_no_1_fwd_complex [cytoplasm]. CERS126_no_1_fwd_complex_formation, no gene assigned.
- PAS_chr1-1_0358_folding [endoplasmic reticulum membrane] => CERS224_no_1_fwd_complex [cytoplasm]. CERS224_no_1_fwd_complex_formation, no gene assigned.
- PAS_chr1-1_0358_folding [endoplasmic reticulum membrane] => CERS226_no_1_fwd_complex [cytoplasm]. CERS226_no_1_fwd_complex_formation, no gene assigned.
- 17 H2O [cytoplasm] + 17 ATP [cytoplasm] + PAS_chr1-1_0391_translocate_3 [cytoplasm] => 17 H+ [cytoplasm] + 17 Phosphate [cytoplasm] + 17 ADP [cytoplasm] + PAS_chr1-1_0391 [endoplasmic reticulum]. PAS_chr1-1_0391_Post_translation_PSTA_sec_BIP_NEFS_complex, no gene assigned.
- H2O [cytoplasm] + PAS_chr1-1_0391_translocate_3 [cytoplasm] => PAS_chr1-1_0391 [endoplasmic reticulum] + PAS_chr1-1_0391_sp [endoplasmic reticulum]. PAS_chr1-1_0391_Signal peptidase, no gene assigned.
- PAS_chr1-1_0391_sp [endoplasmic reticulum] => PAS_chr1-1_0391_sp [cytoplasm]. PAS_chr1-1_0391_export sp to cytosol, no gene assigned.
- 8 Ubiquitin_for_Transfer [cytoplasm] + PAS_chr1-1_0391_misf_G5 [endoplasmic reticulum] => 8 Ubiquitin [cytoplasm] + PAS_chr1-1_0391_misf_G6 [cytoplasm]. PAS_chr1-1_0391_Survaliancecplx formation of misfoled protein_Yos9p_Hrd1p_Hrd3p, no gene assigned.
- PAS_chr1-1_0391_COP_coated [endoplasmic reticulum] => PAS_chr1-1_0391_COP_coated [cytoplasm]. PAS_chr1-1_0391_COPII_common_ERGLA_Sec12p_Sar1p_Sec23p_Sec24p_Erv29p COPII formation, no gene assigned.
- H2O [cytoplasm] + GTP [cytoplasm] + PAS_chr1-1_0391_COP_coated [cytoplasm] => H+ [cytoplasm] + Phosphate [cytoplasm] + GDP [cytoplasm] + PAS_chr1-1_0391 [Golgi]. PAS_chr1-1_0391_COPII_common_ERGLA_Ypt1p_Uso1p_Bet3p_Bet5p_Trs20p_Trs23p_Trs31p_Trs33p COPII fusion, no gene assigned.
- PAS_chr1-1_0391_mature [Golgi] => PAS_chr1-1_0391_folding [cytoplasm]. PAS chr1-1 0391 mature transportFromGolgiToOthercompartment, no gene assigned.
- PAS_chr1-1_0392_peptide [cytoplasm] => PAS_chr1-1_0392_peptide [mitochondrion]. Importing PAS_chr1-1_0392 into m, no gene assigned.
- PAS_chr1-1_0392_subunit [mitochondrion] => PAS_chr1-1_0392_subunit [cytoplasm]. export PAS_chr1-1_0392 subunit from m, no gene assigned.
- PAS_chr1-1_0392_subunit [mitochondrion] => PAS_chr1-1_0392_subunit [cytoplasm]. export PAS_chr1-1_0392 subunit from m, no gene assigned.
- 24 H2O [cytoplasm] + 24 ATP [cytoplasm] + PAS_chr1-1_0393_translocate_3 [cytoplasm] => 24 H+ [cytoplasm] + 24 Phosphate [cytoplasm] + 24 ADP [cytoplasm] + PAS_chr1-1_0393 [endoplasmic reticulum]. PAS_chr1-1_0393_Post_translation_PSTA_sec_BIP_NEFS_complex, no gene assigned.
- H2O [cytoplasm] + PAS_chr1-1_0393_translocate_3 [cytoplasm] => PAS_chr1-1_0393 [endoplasmic reticulum] + PAS_chr1-1_0393_sp [endoplasmic reticulum]. PAS_chr1-1_0393_Signal peptidase, no gene assigned.
- PAS_chr1-1_0393_sp [endoplasmic reticulum] => PAS_chr1-1_0393_sp [cytoplasm]. PAS_chr1-1_0393_export sp to cytosol, no gene assigned.
- 8 Ubiquitin_for_Transfer [cytoplasm] + PAS_chr1-1_0393_misf_G5 [endoplasmic reticulum] => 8 Ubiquitin [cytoplasm] + PAS_chr1-1_0393_misf_G6 [cytoplasm]. PAS_chr1-1_0393_Survaliancecplx formation of misfoled protein_Yos9p_Hrd1p_Hrd3p, no gene assigned.
- PAS_chr1-1_0393_COP_coated [endoplasmic reticulum] => PAS_chr1-1_0393_COP_coated [cytoplasm]. PAS_chr1-1_0393_COPII_common_ERGLA_Sec12p_Sar1p_Sec23p_Sec24p_Erv29p COPII formation, no gene assigned.
- H2O [cytoplasm] + GTP [cytoplasm] + PAS_chr1-1_0393_COP_coated [cytoplasm] => H+ [cytoplasm] + Phosphate [cytoplasm] + GDP [cytoplasm] + PAS_chr1-1_0393 [Golgi]. PAS_chr1-1_0393_COPII_common_ERGLA_Ypt1p_Uso1p_bug1p_Bet3p_Bet5p_Trs20p_Trs23p_Trs31p_Trs33p COPII fusion, no gene assigned.
- H2O [cytoplasm] + GTP [cytoplasm] + PAS_chr1-1_0393_mature [Golgi] => H+ [cytoplasm] + Phosphate [cytoplasm] + GDP [cytoplasm] + PAS_chr1-1_0393_folding [cell envelope]. PAS chr1-1 0393 mature LDSV Arf1p Sec3p Sec5p Sec6p Sec8p Sec10p Sec15p Exo70p Exo84p Sec4p Chc1p Clc1p, no gene assigned.
- PAS_chr1-1_0393_folding [cell envelope] => CHTNS_no_1_fwd_complex [cytoplasm]. CHTNS_no_1_fwd_complex_formation, no gene assigned.
- 16 H2O [cytoplasm] + 16 ATP [cytoplasm] + PAS_chr1-1_0395_translocate_3 [cytoplasm] => 16 H+ [cytoplasm] + 16 Phosphate [cytoplasm] + 16 ADP [cytoplasm] + PAS_chr1-1_0395 [endoplasmic reticulum]. PAS_chr1-1_0395_Post_translation_PSTA_sec_BIP_NEFS_complex, no gene assigned.
- H2O [cytoplasm] + PAS_chr1-1_0395_translocate_3 [cytoplasm] => PAS_chr1-1_0395 [endoplasmic reticulum] + PAS_chr1-1_0395_sp [endoplasmic reticulum]. PAS_chr1-1_0395_Signal peptidase, no gene assigned.
- PAS_chr1-1_0395_sp [endoplasmic reticulum] => PAS_chr1-1_0395_sp [cytoplasm]. PAS_chr1-1_0395_export sp to cytosol, no gene assigned.
- 8 Ubiquitin_for_Transfer [cytoplasm] + PAS_chr1-1_0395_M9_misf_G5 [endoplasmic reticulum] => 8 Ubiquitin [cytoplasm] + PAS_chr1-1_0395_M9_misf_G6 [cytoplasm]. PAS_chr1-1_0395_M9_Survaliancecplx formation of misfoled protein_Yos9p_Hrd1p_Hrd3p, no gene assigned.
- PAS_chr1-1_0395_M9_misf_G6 [cytoplasm] => 2 N-Acetyl-D-glucosamine 1-phosphate [cytoplasm] + 7 D-Mannose [endoplasmic reticulum] + PAS_chr1-1_0395_misfolding [cytoplasm]. PAS chr1-1 0395 M9 ERAD sec Dsk2p Rad23p Png1p Uba1p complex, no gene assigned.
- PAS_chr1-1_0395_M8_COP_coated [endoplasmic reticulum] => PAS_chr1-1_0395_M8_COP_coated [cytoplasm]. PAS_chr1-1_0395_M8_COPII_common_ERGLA_Sec12p_Sar1p_Sec23p_Sec24p_Erv29p COPII formation, no gene assigned.
- H2O [cytoplasm] + GTP [cytoplasm] + PAS_chr1-1_0395_M8_COP_coated [cytoplasm] => H+ [cytoplasm] + Phosphate [cytoplasm] + GDP [cytoplasm] + PAS_chr1-1_0395_M8 [Golgi]. PAS_chr1-1_0395_M8_COPII_common_ERGLA_Ypt1p_Uso1p_bug1p_Bet3p_Bet5p_Trs20p_Trs23p_Trs31p_Trs33p COPII fusion, no gene assigned.
- 4 H2O [cytoplasm] + 4 GTP [cytoplasm] + PAS_chr1-1_0395_M8_GNG_G4_mature [Golgi] => 4 H+ [cytoplasm] + 4 Phosphate [cytoplasm] + 4 GDP [cytoplasm] + PAS_chr1-1_0395_folding [vacuolar membrane]. PAS_chr1-1_0395_M8_GNG_G4_mature_Direct vacuol transit pathway_Apl6p_Aps3p_Apm3p_Apl5p_Vam3p_Clc1p_Chc1p_Arf1p_Swa2p_Vps1p, no gene assigned.
- PAS_chr1-1_0395_folding [vacuolar membrane] => NADDP_no_1_fwd_complex [cytoplasm]. NADDP_no_1_fwd_complex_formation, no gene assigned.
- 7 H2O [cytoplasm] + 7 ATP [cytoplasm] + PAS_chr1-1_0401_translocate_3 [cytoplasm] => 7 H+ [cytoplasm] + 7 Phosphate [cytoplasm] + 7 ADP [cytoplasm] + PAS_chr1-1_0401 [endoplasmic reticulum]. PAS_chr1-1_0401_Post_translation_PSTA_sec_BIP_NEFS_complex, no gene assigned.
- H2O [cytoplasm] + PAS_chr1-1_0401_translocate_3 [cytoplasm] => PAS_chr1-1_0401 [endoplasmic reticulum] + PAS_chr1-1_0401_sp [endoplasmic reticulum]. PAS_chr1-1_0401_Signal peptidase, no gene assigned.
- PAS_chr1-1_0401_sp [endoplasmic reticulum] => PAS_chr1-1_0401_sp [cytoplasm]. PAS_chr1-1_0401_export sp to cytosol, no gene assigned.
- 8 Ubiquitin_for_Transfer [cytoplasm] + PAS_chr1-1_0401_misf_G5 [endoplasmic reticulum] => 8 Ubiquitin [cytoplasm] + PAS_chr1-1_0401_misf_G6 [cytoplasm]. PAS_chr1-1_0401_Survaliancecplx formation of misfoled protein_Yos9p_Hrd1p_Hrd3p, no gene assigned.
- PAS_chr1-1_0401_COP_coated [endoplasmic reticulum] => PAS_chr1-1_0401_COP_coated [cytoplasm]. PAS_chr1-1_0401_COPII_common_ERGLA_Sec12p_Sar1p_Sec23p_Sec24p_Erv29p COPII formation, no gene assigned.
- H2O [cytoplasm] + GTP [cytoplasm] + PAS_chr1-1_0401_COP_coated [cytoplasm] => H+ [cytoplasm] + Phosphate [cytoplasm] + GDP [cytoplasm] + PAS_chr1-1_0401 [Golgi]. PAS_chr1-1_0401_COPII_common_ERGLA_Ypt1p_Uso1p_bug1p_Bet3p_Bet5p_Trs20p_Trs23p_Trs31p_Trs33p COPII fusion, no gene assigned.
- PAS_chr1-1_0401_mature [Golgi] => PAS_chr1-1_0401_folding [mitochondrion]. PAS chr1-1 0401 mature transportFromGolgiToOthercompartment, no gene assigned.
- PAS_chr1-1_0401_folding [mitochondrion] => MALSUCCtm_no_1_fwd_complex [cytoplasm]. MALSUCCtm_no_1_fwd_complex_formation, no gene assigned.
- PAS_chr1-1_0401_folding [mitochondrion] => MALSUCCtm_no_1_rvs_complex [cytoplasm]. MALSUCCtm_no_1_rvs_complex_formation, no gene assigned.
- 11 H2O [cytoplasm] + 11 ATP [cytoplasm] + PAS_chr1-1_0411_translocate_3 [cytoplasm] => 11 H+ [cytoplasm] + 11 Phosphate [cytoplasm] + 11 ADP [cytoplasm] + PAS_chr1-1_0411 [endoplasmic reticulum]. PAS_chr1-1_0411_Post_translation_PSTA_sec_BIP_NEFS_complex, no gene assigned.
- H2O [cytoplasm] + PAS_chr1-1_0411_translocate_3 [cytoplasm] => PAS_chr1-1_0411 [endoplasmic reticulum] + PAS_chr1-1_0411_sp [endoplasmic reticulum]. PAS_chr1-1_0411_Signal peptidase, no gene assigned.
- PAS_chr1-1_0411_sp [endoplasmic reticulum] => PAS_chr1-1_0411_sp [cytoplasm]. PAS_chr1-1_0411_export sp to cytosol, no gene assigned.
- 8 Ubiquitin_for_Transfer [cytoplasm] + PAS_chr1-1_0411_misf_G5 [endoplasmic reticulum] => 8 Ubiquitin [cytoplasm] + PAS_chr1-1_0411_misf_G6 [cytoplasm]. PAS_chr1-1_0411_ERADM_sec_Sbh1p_Sss1p_Ssh1p_Cdc48p_Ubx2p_Ufd1p_Npl4p_complex, no gene assigned.
- PAS_chr1-1_0411_COP_coated [endoplasmic reticulum] => PAS_chr1-1_0411_COP_coated [cytoplasm]. PAS_chr1-1_0411_COPII_common_ERGLA_Sec12p_Sar1p_Sec23p_Sec24p_Erv29p COPII formation, no gene assigned.
- H2O [cytoplasm] + GTP [cytoplasm] + PAS_chr1-1_0411_COP_coated [cytoplasm] => H+ [cytoplasm] + Phosphate [cytoplasm] + GDP [cytoplasm] + PAS_chr1-1_0411 [Golgi]. PAS_chr1-1_0411_COPII_common_ERGLA_Ypt1p_Uso1p_bug1p_Bet3p_Bet5p_Trs20p_Trs23p_Trs31p_Trs33p COPII fusion, no gene assigned.
- 2 H2O [cytoplasm] + 2 GTP [cytoplasm] + PAS_chr1-1_0411_mature [Golgi] => 2 H+ [cytoplasm] + 2 Phosphate [cytoplasm] + 2 GDP [cytoplasm] + PAS_chr1-1_0411_mature_COPI_G1 [cytoplasm]. PAS chr1-1 0411 mature GLER COPI formation Arf1p Gea2p Rer1p Erd2p Cop1p Sec26p Sec27p Sec21p Ret2p Sec28p Ret3p, no gene assigned.
- PAS_chr1-1_0411_mature_COPI_G1 [cytoplasm] => PAS_chr1-1_0411_mature [endoplasmic reticulum]. PAS chr1-1 0411 mature GLER COPI uncoating and fission Rer1p Ret2p Cop1p Sec27p Sec21p Bet1p, no gene assigned.
- PAS_chr1-1_0411_mature [endoplasmic reticulum] => PAS_chr1-1_0411_folding [endoplasmic reticulum membrane]. PAS_chr1-1_0411_mature_GLER3_final demand, no gene assigned.
- PAS_chr1-1_0411_folding [endoplasmic reticulum membrane] => C14STR_no_1_fwd_complex [cytoplasm]. C14STR_no_1_fwd_complex_formation, no gene assigned.
- 7 H2O [cytoplasm] + 7 ATP [cytoplasm] + PAS_chr1-1_0418_translocate_3 [cytoplasm] => 7 H+ [cytoplasm] + 7 Phosphate [cytoplasm] + 7 ADP [cytoplasm] + PAS_chr1-1_0418 [endoplasmic reticulum]. PAS_chr1-1_0418_Post_translation_PSTA_sec_BIP_NEFS_complex, no gene assigned.
- H2O [cytoplasm] + PAS_chr1-1_0418_translocate_3 [cytoplasm] => PAS_chr1-1_0418 [endoplasmic reticulum] + PAS_chr1-1_0418_sp [endoplasmic reticulum]. PAS_chr1-1_0418_Signal peptidase, no gene assigned.
- PAS_chr1-1_0418_sp [endoplasmic reticulum] => PAS_chr1-1_0418_sp [cytoplasm]. PAS_chr1-1_0418_export sp to cytosol, no gene assigned.
- 8 Ubiquitin_for_Transfer [cytoplasm] + PAS_chr1-1_0418_M9_misf_G5 [endoplasmic reticulum] => 8 Ubiquitin [cytoplasm] + PAS_chr1-1_0418_M9_misf_G6 [cytoplasm]. PAS_chr1-1_0418_M9_Survaliancecplx formation of misfoled protein_Yos9p_Hrd1p_Hrd3p, no gene assigned.
- PAS_chr1-1_0418_M9_misf_G6 [cytoplasm] => 2 N-Acetyl-D-glucosamine 1-phosphate [cytoplasm] + 7 D-Mannose [endoplasmic reticulum] + PAS_chr1-1_0418_misfolding [cytoplasm]. PAS chr1-1 0418 M9 ERAD sec Dsk2p Rad23p Png1p Uba1p complex, no gene assigned.
- PAS_chr1-1_0418_M8_COP_coated [endoplasmic reticulum] => PAS_chr1-1_0418_M8_COP_coated [cytoplasm]. PAS_chr1-1_0418_M8_COPII_common_ERGLA_Sec12p_Sar1p_Sec23p_Sec24p_Erv29p COPII formation, no gene assigned.
- H2O [cytoplasm] + GTP [cytoplasm] + PAS_chr1-1_0418_M8_COP_coated [cytoplasm] => H+ [cytoplasm] + Phosphate [cytoplasm] + GDP [cytoplasm] + PAS_chr1-1_0418_M8 [Golgi]. PAS_chr1-1_0418_M8_COPII_common_ERGLA_Ypt1p_Uso1p_bug1p_Bet3p_Bet5p_Trs20p_Trs23p_Trs31p_Trs33p COPII fusion, no gene assigned.
- H2O [cytoplasm] + GTP [cytoplasm] + PAS_chr1-1_0418_M8_GNG_G4_mature [Golgi] => H+ [cytoplasm] + Phosphate [cytoplasm] + GDP [cytoplasm] + PAS_chr1-1_0418_folding [cell envelope]. PAS chr1-1 0418 M8 GNG G4 mature LDSV Arf1p Sec3p Sec5p Sec6p Sec8p Sec10p Sec15p Exo70p Exo84p Sec4p Chc1p Clc1p, no gene assigned.
- PAS_chr1-1_0418_folding [cell envelope] => ACtr_no_1_fwd_complex [cytoplasm]. ACtr_no_1_fwd_complex_formation, no gene assigned.
- PAS_chr1-1_0418_folding [cell envelope] => ACtr_no_1_rvs_complex [cytoplasm]. ACtr_no_1_rvs_complex_formation, no gene assigned.
- 7 H2O [cytoplasm] + 7 ATP [cytoplasm] + PAS_chr1-1_0420_translocate_3 [cytoplasm] => 7 H+ [cytoplasm] + 7 Phosphate [cytoplasm] + 7 ADP [cytoplasm] + PAS_chr1-1_0420 [endoplasmic reticulum]. PAS_chr1-1_0420_Post_translation_PSTA_sec_BIP_NEFS_complex, no gene assigned.
- H2O [cytoplasm] + PAS_chr1-1_0420_translocate_3 [cytoplasm] => PAS_chr1-1_0420 [endoplasmic reticulum] + PAS_chr1-1_0420_sp [endoplasmic reticulum]. PAS_chr1-1_0420_Signal peptidase, no gene assigned.
- PAS_chr1-1_0420_sp [endoplasmic reticulum] => PAS_chr1-1_0420_sp [cytoplasm]. PAS_chr1-1_0420_export sp to cytosol, no gene assigned.
- 8 Ubiquitin_for_Transfer [cytoplasm] + PAS_chr1-1_0420_M9_misf_G5 [endoplasmic reticulum] => 8 Ubiquitin [cytoplasm] + PAS_chr1-1_0420_M9_misf_G6 [cytoplasm]. PAS chr1-1 0420 M9 ERADM sec Sbh1p Sss1p Ssh1p Cdc48p Ubx2p Ufd1p Npl4p complex, no gene assigned.
- PAS_chr1-1_0420_M9_misf_G6 [cytoplasm] => 2 N-Acetyl-D-glucosamine 1-phosphate [cytoplasm] + 7 D-Mannose [endoplasmic reticulum] + PAS_chr1-1_0420_misfolding [cytoplasm]. PAS chr1-1 0420 M9 ERAD sec Dsk2p Rad23p Png1p Uba1p complex, no gene assigned.
- PAS_chr1-1_0420_M8_COP_coated [endoplasmic reticulum] => PAS_chr1-1_0420_M8_COP_coated [cytoplasm]. PAS_chr1-1_0420_M8_COPII_common_ERGLA_Sec12p_Sar1p_Sec23p_Sec24p_Erv29p COPII formation, no gene assigned.
- H2O [cytoplasm] + GTP [cytoplasm] + PAS_chr1-1_0420_M8_COP_coated [cytoplasm] => H+ [cytoplasm] + Phosphate [cytoplasm] + GDP [cytoplasm] + PAS_chr1-1_0420_M8 [Golgi]. PAS_chr1-1_0420_M8_COPII_common_ERGLA_Ypt1p_Uso1p_bug1p_Bet3p_Bet5p_Trs20p_Trs23p_Trs31p_Trs33p COPII fusion, no gene assigned.
- 2 H2O [cytoplasm] + 2 GTP [cytoplasm] + PAS_chr1-1_0420_M8_GNG_G4_mature [Golgi] => 2 H+ [cytoplasm] + 2 Phosphate [cytoplasm] + 2 GDP [cytoplasm] + PAS_chr1-1_0420_M8_GNG_G4_mature_COPI_G1 [cytoplasm]. PAS chr1-1 0420 M8 GNG G4 mature GLER COPI formation Arf1p Gea2p Rer1p Erd2p Cop1p Sec26p Sec27p Sec21p Ret2p Sec28p Ret3p, no gene assigned.
- PAS_chr1-1_0420_M8_GNG_G4_mature_COPI_G1 [cytoplasm] => PAS_chr1-1_0420_mature [endoplasmic reticulum]. PAS chr1-1 0420 M8 GNG G4 mature GLER COPI uncoating and fission Rer1p Ret2p Cop1p Sec27p Sec21p Bet1p, no gene assigned.
- PAS_chr1-1_0420_mature [endoplasmic reticulum] => PAS_chr1-1_0420_folding [endoplasmic reticulum membrane]. PAS_chr1-1_0420_M8_GNG_G4_mature_GLER3_final demand, no gene assigned.
- PAS_chr1-1_0420_folding [endoplasmic reticulum membrane] => PSERSm_PP_no_1_fwd_complex [cytoplasm]. PSERSm_PP_no_1_fwd_complex_formation, no gene assigned.
- PAS_chr1-1_0420_folding [endoplasmic reticulum membrane] => PSERS_PP_no_1_fwd_complex [cytoplasm]. PSERS_PP_no_1_fwd_complex_formation, no gene assigned.
- 27 H2O [cytoplasm] + 27 ATP [cytoplasm] + PAS_chr1-1_0428_translocate_3 [cytoplasm] => 27 H+ [cytoplasm] + 27 Phosphate [cytoplasm] + 27 ADP [cytoplasm] + PAS_chr1-1_0428 [endoplasmic reticulum]. PAS_chr1-1_0428_Post_translation_PSTA_sec_BIP_NEFS_complex, no gene assigned.
- H2O [cytoplasm] + PAS_chr1-1_0428_translocate_3 [cytoplasm] => PAS_chr1-1_0428 [endoplasmic reticulum] + PAS_chr1-1_0428_sp [endoplasmic reticulum]. PAS_chr1-1_0428_Signal peptidase, no gene assigned.
- PAS_chr1-1_0428_sp [endoplasmic reticulum] => PAS_chr1-1_0428_sp [cytoplasm]. PAS_chr1-1_0428_export sp to cytosol, no gene assigned.
- 8 Ubiquitin_for_Transfer [cytoplasm] + PAS_chr1-1_0428_M9_misf_G5 [endoplasmic reticulum] => 8 Ubiquitin [cytoplasm] + PAS_chr1-1_0428_M9_misf_G6 [cytoplasm]. PAS_chr1-1_0428_M9_Survaliancecplx formation of misfoled protein_Yos9p_Hrd1p_Hrd3p, no gene assigned.
- PAS_chr1-1_0428_M9_misf_G6 [cytoplasm] => 4 N-Acetyl-D-glucosamine 1-phosphate [cytoplasm] + 14 D-Mannose [endoplasmic reticulum] + PAS_chr1-1_0428_misfolding [cytoplasm]. PAS chr1-1 0428 M9 ERAD sec Dsk2p Rad23p Png1p Uba1p complex, no gene assigned.
- PAS_chr1-1_0428_M8_COP_coated [endoplasmic reticulum] => PAS_chr1-1_0428_M8_COP_coated [cytoplasm]. PAS_chr1-1_0428_M8_COPII_common_ERGLA_Sec12p_Sar1p_Sec23p_Sec24p_Erv29p COPII formation, no gene assigned.
- H2O [cytoplasm] + GTP [cytoplasm] + PAS_chr1-1_0428_M8_COP_coated [cytoplasm] => H+ [cytoplasm] + Phosphate [cytoplasm] + GDP [cytoplasm] + PAS_chr1-1_0428_M8 [Golgi]. PAS_chr1-1_0428_M8_COPII_common_ERGLA_Ypt1p_Uso1p_bug1p_Bet3p_Bet5p_Trs20p_Trs23p_Trs31p_Trs33p COPII fusion, no gene assigned.
- H2O [cytoplasm] + GTP [cytoplasm] + PAS_chr1-1_0428_M8_GNG_G4_mature [Golgi] => H+ [cytoplasm] + Phosphate [cytoplasm] + GDP [cytoplasm] + PAS_chr1-1_0428_folding [cell envelope]. PAS chr1-1 0428 M8 GNG G4 mature LDSV Arf1p Sec3p Sec5p Sec6p Sec8p Sec10p Sec15p Exo70p Exo84p Sec4p Chc1p Clc1p, no gene assigned.
- PAS_chr1-1_0428_folding [cell envelope] => NTP1_no_9_fwd_complex [cytoplasm]. NTP1_no_9_fwd_complex_formation, no gene assigned.
- PAS_chr1-1_0432_peptide [cytoplasm] => PAS_chr1-1_0432_peptide [mitochondrion]. Importing PAS_chr1-1_0432 into m, no gene assigned.
- PAS_chr1-1_0432_subunit [mitochondrion] => PAS_chr1-1_0432_subunit [cytoplasm]. export PAS_chr1-1_0432 subunit from m, no gene assigned.
- PAS_chr1-1_0432_subunit [mitochondrion] => PAS_chr1-1_0432_subunit [cytoplasm]. export PAS_chr1-1_0432 subunit from m, no gene assigned.
- 9 H2O [cytoplasm] + 9 ATP [cytoplasm] + PAS_chr1-1_0447_translocate_3 [cytoplasm] => 9 H+ [cytoplasm] + 9 Phosphate [cytoplasm] + 9 ADP [cytoplasm] + PAS_chr1-1_0447 [endoplasmic reticulum]. PAS_chr1-1_0447_Post_translation_PSTA_sec_BIP_NEFS_complex, no gene assigned.
- H2O [cytoplasm] + PAS_chr1-1_0447_translocate_3 [cytoplasm] => PAS_chr1-1_0447 [endoplasmic reticulum] + PAS_chr1-1_0447_sp [endoplasmic reticulum]. PAS_chr1-1_0447_Signal peptidase, no gene assigned.
- PAS_chr1-1_0447_sp [endoplasmic reticulum] => PAS_chr1-1_0447_sp [cytoplasm]. PAS_chr1-1_0447_export sp to cytosol, no gene assigned.
- 8 Ubiquitin_for_Transfer [cytoplasm] + PAS_chr1-1_0447_DSB_OG_M1_M9_misf_G5 [endoplasmic reticulum] => 8 Ubiquitin [cytoplasm] + PAS_chr1-1_0447_DSB_OG_M1_M9_misf_G6 [cytoplasm]. PAS_chr1-1_0447_DSB_OG_M1_M9_Survaliancecplx formation of misfoled protein_Yos9p_Hrd1p_Hrd3p, no gene assigned.
- PAS_chr1-1_0447_DSB_OG_M1_M9_misf_G6 [cytoplasm] => 2 N-Acetyl-D-glucosamine 1-phosphate [cytoplasm] + 9 D-Mannose [endoplasmic reticulum] + PAS_chr1-1_0447_misfolding [cytoplasm]. PAS chr1-1 0447 DSB OG M1 M9 ERAD sec Dsk2p Rad23p Png1p Uba1p complex, no gene assigned.
- PAS_chr1-1_0447_DSB_OG_M1_M8_COP_coated [endoplasmic reticulum] => PAS_chr1-1_0447_DSB_OG_M1_M8_COP_coated [cytoplasm]. PAS_chr1-1_0447_DSB_OG_M1_M8_COPII_common_ERGLA_Sec12p_Sar1p_Sec23p_Sec24p_Erv29p COPII formation, no gene assigned.
- H2O [cytoplasm] + GTP [cytoplasm] + PAS_chr1-1_0447_DSB_OG_M1_M8_COP_coated [cytoplasm] => H+ [cytoplasm] + Phosphate [cytoplasm] + GDP [cytoplasm] + PAS_chr1-1_0447_DSB_OG_M1_M8 [Golgi]. PAS_chr1-1_0447_DSB_OG_M1_M8_COPII_common_ERGLA_Ypt1p_Uso1p_Bet3p_Bet5p_Trs20p_Trs23p_Trs31p_Trs33p COPII fusion, no gene assigned.
- PAS_chr1-1_0447_DSB_OG_M1_M8_GNG_G4_GOG_G1_mature [Golgi] => PAS_chr1-1_0447_folding [cytoplasm]. PAS chr1-1 0447 DSB OG M1 M8 GNG G4 GOG G1 mature transportFromGolgiToOthercompartment, no gene assigned.
- 7 H2O [cytoplasm] + 7 ATP [cytoplasm] + PAS_chr1-1_0459_translocate_3 [cytoplasm] => 7 H+ [cytoplasm] + 7 Phosphate [cytoplasm] + 7 ADP [cytoplasm] + PAS_chr1-1_0459 [endoplasmic reticulum]. PAS_chr1-1_0459_Post_translation_PSTA_sec_BIP_NEFS_complex, no gene assigned.
- H2O [cytoplasm] + PAS_chr1-1_0459_translocate_3 [cytoplasm] => PAS_chr1-1_0459 [endoplasmic reticulum] + PAS_chr1-1_0459_sp [endoplasmic reticulum]. PAS_chr1-1_0459_Signal peptidase, no gene assigned.
- PAS_chr1-1_0459_sp [endoplasmic reticulum] => PAS_chr1-1_0459_sp [cytoplasm]. PAS_chr1-1_0459_export sp to cytosol, no gene assigned.
- 8 Ubiquitin_for_Transfer [cytoplasm] + PAS_chr1-1_0459_GPI_G6_misf_G5 [endoplasmic reticulum] => 8 Ubiquitin [cytoplasm] + PAS_chr1-1_0459_GPI_G6_misf_G6 [cytoplasm]. PAS chr1-1 0459 GPI G6 ERADM sec Sbh1p Sss1p Ssh1p Cdc48p Ubx2p Ufd1p Npl4p complex, no gene assigned.
- PAS_chr1-1_0459_GPI_G6_GPI_G1_COP [endoplasmic reticulum] => PAS_chr1-1_0459_GPI_G6_GPI_G2_COP [cytoplasm]. PAS_chr1-1_0459_GPI_G6_COPII_GPI_ERGLB_Sec13p_Sec31p_Sec16p_Sed4p_Sec5p_Sec17p COPII formation, no gene assigned.
- H2O [cytoplasm] + GTP [cytoplasm] + PAS_chr1-1_0459_GPI_G6_GPI_G2_COP [cytoplasm] => H+ [cytoplasm] + Phosphate [cytoplasm] + GDP [cytoplasm] + PAS_chr1-1_0459_GPI_G6 [Golgi]. PAS_chr1-1_0459_GPI_G6_COPII_GPI_ERGLB_Ypt1p_Uso1p_Bet3p_Bet5p_Trs20p_Trs23p_Trs31p_Trs33p_complex COPII fusion, no gene assigned.
- 2 H2O [cytoplasm] + 2 GTP [cytoplasm] + PAS_chr1-1_0459_GPI_G6_mature [Golgi] => 2 H+ [cytoplasm] + 2 Phosphate [cytoplasm] + 2 GDP [cytoplasm] + PAS_chr1-1_0459_GPI_G6_mature_COPI_G1 [cytoplasm]. PAS chr1-1 0459 GPI G6 mature GLER COPI formation Arf1p Gea2p Rer1p Erd2p Cop1p Sec26p Sec27p Sec21p Ret2p Sec28p Ret3p, no gene assigned.
- PAS_chr1-1_0459_GPI_G6_mature_COPI_G1 [cytoplasm] => PAS_chr1-1_0459_mature [endoplasmic reticulum]. PAS chr1-1 0459 GPI G6 mature GLER COPI uncoating and fission Rer1p Ret2p Cop1p Sec27p Sec21p Bet1p, no gene assigned.
- PAS_chr1-1_0475_peptide [cytoplasm] => PAS_chr1-1_0475_peptide [mitochondrion]. Importing PAS_chr1-1_0475 into m, no gene assigned.
- PAS_chr1-1_0475_subunit [mitochondrion] => PAS_chr1-1_0475_subunit [cytoplasm]. export PAS_chr1-1_0475 subunit from m, no gene assigned.
- PAS_chr1-1_0475_subunit [mitochondrion] => PAS_chr1-1_0475_subunit [cytoplasm]. export PAS_chr1-1_0475 subunit from m, no gene assigned.
- PAS_chr1-1_0484_peptide [cytoplasm] => PAS_chr1-1_0484_peptide [mitochondrion]. Importing PAS_chr1-1_0484 into m, no gene assigned.
- PAS_chr1-1_0484_subunit [mitochondrion] => PAS_chr1-1_0484_subunit [cytoplasm]. export PAS_chr1-1_0484 subunit from m, no gene assigned.
- PAS_chr1-1_0484_subunit [mitochondrion] => PAS_chr1-1_0484_subunit [cytoplasm]. export PAS_chr1-1_0484 subunit from m, no gene assigned.
- 7 H2O [cytoplasm] + 7 ATP [cytoplasm] + PAS_chr1-1_0498_translocate_3 [cytoplasm] => 7 H+ [cytoplasm] + 7 Phosphate [cytoplasm] + 7 ADP [cytoplasm] + PAS_chr1-1_0498 [endoplasmic reticulum]. PAS_chr1-1_0498_Post_translation_PSTA_sec_BIP_NEFS_complex, no gene assigned.
- H2O [cytoplasm] + PAS_chr1-1_0498_translocate_3 [cytoplasm] => PAS_chr1-1_0498 [endoplasmic reticulum] + PAS_chr1-1_0498_sp [endoplasmic reticulum]. PAS_chr1-1_0498_Signal peptidase, no gene assigned.
- PAS_chr1-1_0498_sp [endoplasmic reticulum] => PAS_chr1-1_0498_sp [cytoplasm]. PAS_chr1-1_0498_export sp to cytosol, no gene assigned.
- 8 Ubiquitin_for_Transfer [cytoplasm] + PAS_chr1-1_0498_OG_M1_misf_G5 [endoplasmic reticulum] => 8 Ubiquitin [cytoplasm] + PAS_chr1-1_0498_OG_M1_misf_G6 [cytoplasm]. PAS chr1-1 0498 OG M1 ERADM sec Sbh1p Sss1p Ssh1p Cdc48p Ubx2p Ufd1p Npl4p complex, no gene assigned.
- PAS_chr1-1_0498_OG_M1_misf_G6 [cytoplasm] => D-Mannose [endoplasmic reticulum] + PAS_chr1-1_0498_misfolding [cytoplasm]. PAS chr1-1 0498 OG M1 ERAD sec Dsk2p Rad23p Png1p Uba1p complex, no gene assigned.
- PAS_chr1-1_0498_OG_M1_COP_coated [endoplasmic reticulum] => PAS_chr1-1_0498_OG_M1_COP_coated [cytoplasm]. PAS_chr1-1_0498_OG_M1_COPII_common_ERGLA_Sec12p_Sar1p_Sec23p_Sec24p_Erv29p COPII formation, no gene assigned.
- H2O [cytoplasm] + GTP [cytoplasm] + PAS_chr1-1_0498_OG_M1_COP_coated [cytoplasm] => H+ [cytoplasm] + Phosphate [cytoplasm] + GDP [cytoplasm] + PAS_chr1-1_0498_OG_M1 [Golgi]. PAS_chr1-1_0498_OG_M1_COPII_common_ERGLA_Ypt1p_Uso1p_bug1p_Bet3p_Bet5p_Trs20p_Trs23p_Trs31p_Trs33p COPII fusion, no gene assigned.
- 2 H2O [cytoplasm] + 2 GTP [cytoplasm] + PAS_chr1-1_0498_OG_M1_GOG_G1_mature [Golgi] => 2 H+ [cytoplasm] + 2 Phosphate [cytoplasm] + 2 GDP [cytoplasm] + PAS_chr1-1_0498_OG_M1_GOG_G1_mature_COPI_G1 [cytoplasm]. PAS chr1-1 0498 OG M1 GOG G1 mature GLER COPI formation Arf1p Gea2p Rer1p Erd2p Cop1p Sec26p Sec27p Sec21p Ret2p Sec28p Ret3p, no gene assigned.
- PAS_chr1-1_0498_OG_M1_GOG_G1_mature_COPI_G1 [cytoplasm] => PAS_chr1-1_0498_mature [endoplasmic reticulum]. PAS chr1-1 0498 OG M1 GOG G1 mature GLER COPI uncoating and fission Rer1p Ret2p Cop1p Sec27p Sec21p Bet1p, no gene assigned.
- PAS_chr1-1_0498_mature [endoplasmic reticulum] => PAS_chr1-1_0498_folding [endoplasmic reticulum membrane]. PAS_chr1-1_0498_OG_M1_GOG_G1_mature_GLER3_final demand, no gene assigned.
- PAS_chr1-1_0498_folding [endoplasmic reticulum membrane] => DEDOLPP_no_2_fwd_complex [cytoplasm]. DEDOLPP_no_2_fwd_complex_formation, no gene assigned.
- PAS_chr1-1_0498_folding [endoplasmic reticulum membrane] => LPP_PP_no_1_fwd_complex [cytoplasm]. LPP_PP_no_1_fwd_complex_formation, no gene assigned.
- PAS_chr1-1_0498_folding [endoplasmic reticulum membrane] => DAGPYP_PP_no_1_fwd_complex [cytoplasm]. DAGPYP_PP_no_1_fwd_complex_formation, no gene assigned.
- PAS_chr1-3_0024_peptide [cytoplasm] => PAS_chr1-3_0024_peptide [mitochondrion]. Importing PAS_chr1-3_0024 into m, no gene assigned.
- PAS_chr1-3_0024_subunit [mitochondrion] => PAS_chr1-3_0024_subunit [cytoplasm]. export PAS_chr1-3_0024 subunit from m, no gene assigned.
- PAS_chr1-3_0024_subunit [mitochondrion] => PAS_chr1-3_0024_subunit [cytoplasm]. export PAS_chr1-3_0024 subunit from m, no gene assigned.
- PAS_chr1-3_0052_peptide [cytoplasm] => PAS_chr1-3_0052_peptide [mitochondrion]. Importing PAS_chr1-3_0052 into m, no gene assigned.
- PAS_chr1-3_0052_subunit [mitochondrion] => PAS_chr1-3_0052_subunit [cytoplasm]. export PAS_chr1-3_0052 subunit from m, no gene assigned.
- PAS_chr1-3_0052_subunit [mitochondrion] => PAS_chr1-3_0052_subunit [cytoplasm]. export PAS_chr1-3_0052 subunit from m, no gene assigned.
- 21 H2O [cytoplasm] + 21 ATP [cytoplasm] + PAS_chr1-3_0066_translocate_3 [cytoplasm] => 21 H+ [cytoplasm] + 21 Phosphate [cytoplasm] + 21 ADP [cytoplasm] + PAS_chr1-3_0066 [endoplasmic reticulum]. PAS_chr1-3_0066_Post_translation_PSTA_sec_BIP_NEFS_complex, no gene assigned.
- H2O [cytoplasm] + PAS_chr1-3_0066_translocate_3 [cytoplasm] => PAS_chr1-3_0066 [endoplasmic reticulum] + PAS_chr1-3_0066_sp [endoplasmic reticulum]. PAS_chr1-3_0066_Signal peptidase, no gene assigned.
- PAS_chr1-3_0066_sp [endoplasmic reticulum] => PAS_chr1-3_0066_sp [cytoplasm]. PAS_chr1-3_0066_export sp to cytosol, no gene assigned.
- 8 Ubiquitin_for_Transfer [cytoplasm] + PAS_chr1-3_0066_M9_misf_G5 [endoplasmic reticulum] => 8 Ubiquitin [cytoplasm] + PAS_chr1-3_0066_M9_misf_G6 [cytoplasm]. PAS chr1-3 0066 M9 ERADM sec Sbh1p Sss1p Ssh1p Cdc48p Ubx2p Ufd1p Npl4p complex, no gene assigned.
- PAS_chr1-3_0066_M9_misf_G6 [cytoplasm] => 4 N-Acetyl-D-glucosamine 1-phosphate [cytoplasm] + 14 D-Mannose [endoplasmic reticulum] + PAS_chr1-3_0066_misfolding [cytoplasm]. PAS chr1-3 0066 M9 ERAD sec Dsk2p Rad23p Png1p Uba1p complex, no gene assigned.
- PAS_chr1-3_0066_M8_COP_coated [endoplasmic reticulum] => PAS_chr1-3_0066_M8_COP_coated [cytoplasm]. PAS_chr1-3_0066_M8_COPII_common_ERGLA_Sec12p_Sar1p_Sec23p_Sec24p_Erv29p COPII formation, no gene assigned.
- H2O [cytoplasm] + GTP [cytoplasm] + PAS_chr1-3_0066_M8_COP_coated [cytoplasm] => H+ [cytoplasm] + Phosphate [cytoplasm] + GDP [cytoplasm] + PAS_chr1-3_0066_M8 [Golgi]. PAS_chr1-3_0066_M8_COPII_common_ERGLA_Ypt1p_Uso1p_bug1p_Bet3p_Bet5p_Trs20p_Trs23p_Trs31p_Trs33p COPII fusion, no gene assigned.
- 2 H2O [cytoplasm] + 2 GTP [cytoplasm] + PAS_chr1-3_0066_M8_GNG_G4_mature [Golgi] => 2 H+ [cytoplasm] + 2 Phosphate [cytoplasm] + 2 GDP [cytoplasm] + PAS_chr1-3_0066_M8_GNG_G4_mature_COPI_G1 [cytoplasm]. PAS chr1-3 0066 M8 GNG G4 mature GLER COPI formation Arf1p Gea2p Rer1p Erd2p Cop1p Sec26p Sec27p Sec21p Ret2p Sec28p Ret3p, no gene assigned.
- PAS_chr1-3_0066_M8_GNG_G4_mature_COPI_G1 [cytoplasm] => PAS_chr1-3_0066_mature [endoplasmic reticulum]. PAS chr1-3 0066 M8 GNG G4 mature GLER COPI uncoating and fission Rer1p Ret2p Cop1p Sec27p Sec21p Bet1p, no gene assigned.
- PAS_chr1-3_0066_mature [endoplasmic reticulum] => PAS_chr1-3_0066_folding [endoplasmic reticulum membrane]. PAS_chr1-3_0066_M8_GNG_G4_mature_GLER3_final demand, no gene assigned.
- PAS_chr1-3_0070_peptide [cytoplasm] => PAS_chr1-3_0070_peptide [mitochondrion]. Importing PAS_chr1-3_0070 into m, no gene assigned.
- PAS_chr1-3_0070_subunit [mitochondrion] => PAS_chr1-3_0070_subunit [cytoplasm]. export PAS_chr1-3_0070 subunit from m, no gene assigned.
- PAS_chr1-3_0070_subunit [mitochondrion] => PAS_chr1-3_0070_subunit [cytoplasm]. export PAS_chr1-3_0070 subunit from m, no gene assigned.
- 17 H2O [cytoplasm] + 17 ATP [cytoplasm] + PAS_chr1-3_0081_translocate_3 [cytoplasm] => 17 H+ [cytoplasm] + 17 Phosphate [cytoplasm] + 17 ADP [cytoplasm] + PAS_chr1-3_0081 [endoplasmic reticulum]. PAS_chr1-3_0081_Post_translation_PSTA_sec_BIP_NEFS_complex, no gene assigned.
- H2O [cytoplasm] + PAS_chr1-3_0081_translocate_3 [cytoplasm] => PAS_chr1-3_0081 [endoplasmic reticulum] + PAS_chr1-3_0081_sp [endoplasmic reticulum]. PAS_chr1-3_0081_Signal peptidase, no gene assigned.
- PAS_chr1-3_0081_sp [endoplasmic reticulum] => PAS_chr1-3_0081_sp [cytoplasm]. PAS_chr1-3_0081_export sp to cytosol, no gene assigned.
- 8 Ubiquitin_for_Transfer [cytoplasm] + PAS_chr1-3_0081_misf_G5 [endoplasmic reticulum] => 8 Ubiquitin [cytoplasm] + PAS_chr1-3_0081_misf_G6 [cytoplasm]. PAS_chr1-3_0081_ERADM_sec_Sbh1p_Sss1p_Ssh1p_Cdc48p_Ubx2p_Ufd1p_Npl4p_complex, no gene assigned.
- PAS_chr1-3_0081_COP_coated [endoplasmic reticulum] => PAS_chr1-3_0081_COP_coated [cytoplasm]. PAS_chr1-3_0081_COPII_common_ERGLA_Sec12p_Sar1p_Sec23p_Sec24p_Erv29p COPII formation, no gene assigned.
- H2O [cytoplasm] + GTP [cytoplasm] + PAS_chr1-3_0081_COP_coated [cytoplasm] => H+ [cytoplasm] + Phosphate [cytoplasm] + GDP [cytoplasm] + PAS_chr1-3_0081 [Golgi]. PAS_chr1-3_0081_COPII_common_ERGLA_Ypt1p_Uso1p_bug1p_Bet3p_Bet5p_Trs20p_Trs23p_Trs31p_Trs33p COPII fusion, no gene assigned.
- 2 H2O [cytoplasm] + 2 GTP [cytoplasm] + PAS_chr1-3_0081_mature [Golgi] => 2 H+ [cytoplasm] + 2 Phosphate [cytoplasm] + 2 GDP [cytoplasm] + PAS_chr1-3_0081_mature_COPI_G1 [cytoplasm]. PAS chr1-3 0081 mature GLER COPI formation Arf1p Gea2p Rer1p Erd2p Cop1p Sec26p Sec27p Sec21p Ret2p Sec28p Ret3p, no gene assigned.
- PAS_chr1-3_0081_mature_COPI_G1 [cytoplasm] => PAS_chr1-3_0081_mature [endoplasmic reticulum]. PAS chr1-3 0081 mature GLER COPI uncoating and fission Rer1p Ret2p Cop1p Sec27p Sec21p Bet1p, no gene assigned.
- PAS_chr1-3_0081_mature [endoplasmic reticulum] => PAS_chr1-3_0081_folding [endoplasmic reticulum membrane]. PAS_chr1-3_0081_mature_GLER3_final demand, no gene assigned.
- PAS_chr1-3_0081_folding [endoplasmic reticulum membrane] => GAT2_PP_no_1_fwd_complex [cytoplasm]. GAT2_PP_no_1_fwd_complex_formation, no gene assigned.
- PAS_chr1-3_0081_folding [endoplasmic reticulum membrane] => GAT1_PP_no_1_fwd_complex [cytoplasm]. GAT1_PP_no_1_fwd_complex_formation, no gene assigned.
- PAS_chr1-3_0083_peptide [cytoplasm] => PAS_chr1-3_0083_peptide [nucleus]. Importing PAS_chr1-3_0083 into n, no gene assigned.
- PAS_chr1-3_0083_subunit [nucleus] => PAS_chr1-3_0083_subunit [cytoplasm]. export PAS_chr1-3_0083 subunit from n, no gene assigned.
- PAS_chr1-3_0083_subunit [nucleus] => PAS_chr1-3_0083_subunit [cytoplasm]. export PAS_chr1-3_0083 subunit from n, no gene assigned.
- PAS_chr1-3_0094_peptide [cytoplasm] => PAS_chr1-3_0094_peptide [mitochondrion]. Importing PAS_chr1-3_0094 into m, no gene assigned.
- PAS_chr1-3_0094_subunit [mitochondrion] => PAS_chr1-3_0094_subunit [cytoplasm]. export PAS_chr1-3_0094 subunit from m, no gene assigned.
- PAS_chr1-3_0094_subunit [mitochondrion] => PAS_chr1-3_0094_subunit [cytoplasm]. export PAS_chr1-3_0094 subunit from m, no gene assigned.
- PAS_chr1-3_0104_peptide [cytoplasm] => PAS_chr1-3_0104_peptide [mitochondrion]. Importing PAS_chr1-3_0104 into m, no gene assigned.
- PAS_chr1-3_0104_subunit [mitochondrion] => PAS_chr1-3_0104_subunit [cytoplasm]. export PAS_chr1-3_0104 subunit from m, no gene assigned.
- PAS_chr1-3_0104_subunit [mitochondrion] => PAS_chr1-3_0104_subunit [cytoplasm]. export PAS_chr1-3_0104 subunit from m, no gene assigned.
- 2 H2O [cytoplasm] + 2 ATP [cytoplasm] + PAS_chr1-3_0117_translocate_3 [cytoplasm] => 2 H+ [cytoplasm] + 2 Phosphate [cytoplasm] + 2 ADP [cytoplasm] + PAS_chr1-3_0117 [endoplasmic reticulum]. PAS_chr1-3_0117_Post_translation_PSTA_sec_BIP_NEFS_complex, no gene assigned.

Subsystem: Transport